SRR9206453.asm1 (Gibbons-Lab/2021_microbiome_course_data): Xylan Metabolism
Organism: an organism or community that the file does not name
4 reactions and 2 genes.
The model file names no subsystems; reactions are grouped by the subsystem or pathway that their identifiers have in BiGG, VMH, KEGG or MetaCyc, so a group may be only a fragment of its pathway.

- H2O + Xylan (4 backbone units, 1 glcur side chain) <-> D-Glucuronate + Xylotetraose in the cytosol. Alpha-glucuronidase, de-branching xylan, no gene assigned.
- 3 H2O + Xylotetraose <-> 4 D-Xylose in the cytosol. Exo-xylosidase, encoded by k141_43_255 or k141_58_68.
- 2 H2O + Xylotriose <-> 3 D-Xylose in the cytosol. Exo-xylosidase, encoded by k141_43_255 or k141_58_68.
- H2O + Xylobiose <-> 2 D-Xylose in the cytosol. Exo-xylosidase, encoded by k141_43_255 or k141_58_68.